A KEGG organism pathway
Organism: Anaeromyxobacter dehalogenans 2CP-1 (Prokaryotes > Bacteria > Myxococcota > Anaeromyxobacter)
The steps and any description are KEGG's general ones. This genome's genes are matched to them by orthology.

[Reaction sequence 1]
1. Nitrate => Nitrite. Nitrite + Acceptor + H2O <=> Nitrate + Reduced acceptor (R00798, EC 1.7.99.-). Catalysed by nitrate reductase / nitrite oxidoreductase, alpha subunit: A2cp1_1779; nitrate reductase / nitrite oxidoreductase, beta subunit: A2cp1_1778; nitrate reductase gamma subunit: A2cp1_1776; nitrate reductase (cytochrome): A2cp1_0961. Alternatively: Nitrate + Hydroquinone <=> Nitrite + Quinone + H2O (R09497, EC 1.7.5.1). Catalysed by nitrate reductase / nitrite oxidoreductase, alpha subunit: A2cp1_1779; nitrate reductase / nitrite oxidoreductase, beta subunit: A2cp1_1778; nitrate reductase gamma subunit: A2cp1_1776. Alternatively: 2 Ferrocytochrome + Nitrate <=> 2 Ferricytochrome + Nitrite + H2O (R03071, EC 1.9.6.1). Catalysed by nitrate reductase (cytochrome): A2cp1_0961.
2. Nitrite => Ammonia. Ammonia + 2 H2O + 6 Ferricytochrome c <=> Nitrite + 6 Ferrocytochrome c + 6 H+ (R05712, EC 1.7.2.2). Catalysed by nitrite reductase (cytochrome c-552): Nitrite reductase (cytochrome (A2cp1_0963), Nitrite reductase (cytochrome (A2cp1_3092); cytochrome c nitrite reductase small subunit: A2cp1_0964, A2cp1_3093.

[Reaction sequence 2 (genes listed for only part of it)]
1. Nitrate => Nitrite. Reaction R00798 (A2cp1_1779, A2cp1_1778, A2cp1_1776, A2cp1_0961), as in step 1 of reaction sequence 1.
* Alternative to step 1: Nitrate => Nitrite. Reaction R03071 (A2cp1_0961), as in step 1 of reaction sequence 1.
2. Nitrite => Nitric oxide. Reaction R00783 or R00785. No gene is listed for this step.
3. Nitric oxide => Nitrous oxide. 2 Nitric oxide + 2 Ferrocytochrome c + 2 H+ <=> Nitrous oxide + 2 Ferricytochrome c + H2O (R00294, EC 1.7.2.5). Catalysed by nitric oxide reductase subunit B: A2cp1_2550, A2cp1_3860.
4. Nitrous oxide => Nitrogen. Nitrogen + 2 Ferricytochrome c + H2O <=> Nitrous oxide + 2 Ferrocytochrome c + 2 H+ (R02804, EC 1.7.2.4). Catalysed by nitrous-oxide reductase: A2cp1_1556.

[Further reactions]
* Hydroxylamine => Nitrite. Hydroxylamine + H2O + 4 Ferricytochrome c <=> Nitrite + 4 Ferrocytochrome c + 5 H+ (R10164, EC 1.7.2.6). Catalysed by hydroxylamine dehydrogenase: A2cp1_0959, A2cp1_2170.

This pathway is Nitrogen cycle - Anaeromyxobacter dehalogenans 2CP-1.
KEGG pathway acp01310
Class: Pathway map

[Modules complete in this genome]
* Dissimilatory nitrate reduction, nitrate => ammonia (M00530)
